Carbohydrates and related molecules in Cloacibacillus evryensis DSM 19522
Subsystem of EMBL GEMs Cloacibacillus evryensis DSM 19522, a genome-scale metabolic model of Cloacibacillus evryensis DSM 19522. It holds 7 reactions and 3 genes.
The model file names no subsystems; reactions are grouped by the subsystem or pathway that their identifiers have in BiGG, VMH, KEGG or MetaCyc, so a group may be only a fragment of its pathway.

reaction | equation | compartment | EC | gene rule | PMID
Aldehyde dehydrogenase  propanal  NAD | H2O + NAD+ + Propanal -> 2 H+ + NADH + Propionate (n-C3:0) | cytosol | - | CLOEV_RS00310 [WP_034441239_1] | -
Aldehyde dehydrogenase  aminoacetaldehyde  NAD | H2O + NAD+ + Aminoacetaldehyde -> Glycine + H+ + NADH | cytosol | - | CLOEV_RS00310 [WP_034441239_1] | -
Aldehyde dehydrogenase  hexanal  NAD | H2O + NAD+ + Hexanal -> 2 H+ + Hexanoate (n-C6:0) + NADH | cytosol | 1.2.1.3, 1.2.1.36, 1.2.1.48 | CLOEV_RS00310 [WP_034441239_1] | -
FORAMD | H2O + Formamide -> Formate + Ammonium | cytosol | 3.5.1.49 | - | -
Galactarate dehydratase | D Galactarate -> H2O + 5 Dehydro 4 deoxy D glucarate | cytosol | 4.2.1.42 | CLOEV_RS01155 [WP_034441406_1] | -
5 dehydro 4 deoxyglucarate aldolase | 5 Dehydro 4 deoxy D glucarate -> Pyruvate + 2 Hydroxy 3 oxopropanoate | cytosol | 4.1.2.20 | - | -
2 hydroxy 3 oxopropionate reductase  NAD | (R)-Glycerate + NAD+ <-> H+ + NADH + 2 Hydroxy 3 oxopropanoate | cytosol | 1.1.1, 1.1.1.60 | CLOEV_RS00845 [WP_034441356_1] | -

Genes: CLOEV_RS00310, CLOEV_RS01155, CLOEV_RS00845